A KEGG organism pathway
Organism: Burkholderia pseudomallei 668 (Prokaryotes > Bacteria > Betaproteobacteria > Burkholderia)
Genes are placed on KEGG's reference pathway by orthology. The organism may not use every step.

Reactions:
L-4-Hydroxyphenylglycine + L-Arginine + L-Serine => Nocardicin G. 5 ATP + 3 L-4-Hydroxyphenylglycine + L-Arginine + L-Serine + H2O <=> 5 AMP + 5 Diphosphate + Nocardicin G + L-4-Hydroxyphenylglycyl-L-arginine (R10880). Catalysed by MbtH protein: BURPS668_1918, mbtH (BURPS668_A1793).
L-Aspartate => 4-Phospho-L-aspartate. ATP + L-Aspartate <=> ADP + 4-Phospho-L-aspartate (R00480, EC 2.7.2.4). Catalysed by aspartate kinase: BURPS668_2540.
Sulfate => Adenylyl sulfate. ATP + Sulfate <=> Diphosphate + Adenylyl sulfate (R00529, EC 2.7.7.4). Catalysed by sulfate adenylyltransferase subunit 1: cysN (BURPS668_1010); sulfate adenylyltransferase subunit 2: cysD (BURPS668_1009), cysD (BURPS668_2510), cysD (BURPS668_A1702).
Pyruvate + L-Aspartate 4-semialdehyde => (2S,4S)-4-Hydroxy-2,3,4,5-tetrahydrodipicolinate. L-Aspartate 4-semialdehyde + Pyruvate <=> (2S,4S)-4-Hydroxy-2,3,4,5-tetrahydrodipicolinate + H2O (R10147, EC 4.3.3.7). Catalysed by 4-hydroxy-tetrahydrodipicolinate synthase: dapA (BURPS668_0367), dapA (BURPS668_2565), BURPS668_0999.
(2S,4S)-4-Hydroxy-2,3,4,5-tetrahydrodipicolinate => 2,3,4,5-Tetrahydrodipicolinate. 2,3,4,5-Tetrahydrodipicolinate + NAD+ + H2O <=> (2S,4S)-4-Hydroxy-2,3,4,5-tetrahydrodipicolinate + NADH + H+ (R04198, EC 1.17.1.8). Catalysed by 4-hydroxy-tetrahydrodipicolinate reductase: dapB (BURPS668_3418).
(2S,4S)-4-Hydroxy-2,3,4,5-tetrahydrodipicolinate => 2,3,4,5-Tetrahydrodipicolinate. 2,3,4,5-Tetrahydrodipicolinate + NADP+ + H2O <=> (2S,4S)-4-Hydroxy-2,3,4,5-tetrahydrodipicolinate + NADPH + H+ (R04199, EC 1.17.1.8). Catalysed by 4-hydroxy-tetrahydrodipicolinate reductase: dapB.

Other genes on the map:
asd (BURPS668_A2449): aspartate-semialdehyde dehydrogenase [K00133; EC 1.2.1.11]

The pathway described above: Monobactam biosynthesis - Burkholderia pseudomallei 668
KEGG pathway bpd00261
Class: Metabolism > Biosynthesis of other secondary metabolites

Monobactams are beta-lactam antibiotics containing a monocyclic beta-lactam nucleus, which is structurally different from penicillin and cephalosporin core structures with another fused ring. This diagram shows biosynthesis of nocardicin A, a naturally occurring monobactam, via the pentapeptide formed by condensation of L-4-hydroxyphenylglycine (L-pHPG), L-arginine and L-serine. Other naturally occurring monobactams are also shown but the biosynthetic pathway is not yet fully characterized. Sulfazecin and other 3-aminomonobactamic acid derivatives are derived from serine or threonine, and tabtoxinine-beta-lactam is a phytotoxin. Aztreonam, a synthetic monobactam originally isolated as SQ 26,180 from Chromobacterium violaceum, is the first clinically used monobactam.
